One subsystem of KBase model GCF_001013905.1, a genome-scale metabolic model of Streptomyces leeuwenhoekii: 7 reactions and 5 genes.
The model file names no subsystems; reactions are grouped by the subsystem or pathway that their identifiers have in BiGG, VMH, KEGG or MetaCyc, so a group may be only a fragment of its pathway.

1. 5-methyltetrahydrofolate:NADP+ oxidoreductase, EC 1.5.1.20
   NADP + 5-Methyltetrahydrofolate <=> NADPH + H+ + 5-10-Methylenetetrahydrofolate  (cytosol)
   Genes: ABM27_RS26370

2. 5,10-methylenetetrahydrofolate:NADP+ oxidoreductase, EC 1.5.1.5
   NADP + 5-10-Methylenetetrahydrofolate <=> NADPH + 5-10-Methenyltetrahydrofolate  (cytosol)
   Genes: ABM27_RS15465

3. 5,10-Methenyltetrahydrofolate 5-hydrolase(decyclizing), EC 3.5.4.9
   H2O + 5-10-Methenyltetrahydrofolate <=> H+ + 10-Formyltetrahydrofolate  (cytosol)
   Genes: ABM27_RS15465

4. 5-methyltetrahydrofolate:NAD+ oxidoreductase, EC 1.5.1.20
   NAD + 5-Methyltetrahydrofolate <=> NADH + H+ + 5-10-Methylenetetrahydrofolate  (cytosol)
   Genes: ABM27_RS26370

5. 5-Formyltetrahydrofolate cyclo-ligase (ADP-forming), EC 6.3.3.2
   ATP + 5-Formyltetrahydrofolate => ADP + Phosphate + 5-10-Methenyltetrahydrofolate  (cytosol)
   Genes: ABM27_RS21630

6. 5,6,7,8-Tetrahydrofolate:NADP+ oxidoreductase, EC 1.5.1.3
   NADP + Tetrahydrofolate <=> NADPH + H+ + Dihydrofolate  (cytosol)
   Genes: ABM27_RS23880 and ABM27_RS23615

7. Dihydrofolate:NADP+ oxidoreductase, EC 1.5.1.3
   NADP + Dihydrofolate <=> NADPH + H+ + Folate  (cytosol)
   Genes: ABM27_RS23880 and ABM27_RS23615

Subsystem: One carbon pool by folate